One subsystem of Path2Models BMID000000140262, a genome-scale metabolic model of Corynebacterium pseudotuberculosis 3/99-5: 2 reactions and 3 genes.
The model assigns no subsystems; reactions are grouped by the KEGG pathway of their KEGG reaction, so a group may be only a fragment of its pathway. Arrows are two-way because the pipeline did not curate directions.

1. 3-Hydroxypropionyl-CoA hydro-lyase, EC 4.2.1.116, 4.2.1.17
   H2O + acryloyl-CoA(4-) <=> 3-hydroxypropanoyl-CoA(4-)  (intracellular)
   Genes: Cp3995_0621

2. (R)-Pantoate:beta-alanine ligase (AMP-forming), EC 6.3.2.1
   H(+) + diphosphate(3-) + AMP + (R)-pantothenate <=> beta-alanine zwitterion + ATP + (R)-pantoate  (intracellular)
   Genes: Cp3995_1833 or MetaCyc_GJTM_1890_MONOMER

Subsystem: beta-Alanine metabolism